Cysteine Metabolism in an organism or community that the file does not name
Subsystem of SRR9205911.asm1 (Gibbons-Lab/2021_microbiome_course_data), a genome-scale metabolic model of an organism or community that the file does not name. It holds 15 reactions and 15 genes.
The model file names no subsystems; reactions are grouped by the subsystem or pathway that their identifiers have in BiGG, VMH, KEGG or MetaCyc, so a group may be only a fragment of its pathway.

1. 3-sulfino-alanine transaminase (irreversible), EC 2.6.1.1
   3-Sulfino-L-alanine + 2-Oxoglutarate + H+ <-> 3-Sulfinopyruvate + L-Glutamate  (cytosol)
   Genes: k141_1_124 or k141_49_24
   MetaNetX MNXR94980

2. Adenylyl-sulfate kinase, EC 2.7.1.25
   Adenosine 5'-phosphosulfate + ATP -> ADP + H+ + 3'-Phosphoadenylyl sulfate  (cytosol)
   Rhea 24152, 24153; KEGG R00509; MetaNetX MNXR95159

3. Phosphoadenylyl-sulfate reductase (thioredoxin), EC 1.8.4.8
   3'-Phosphoadenylyl sulfate + Reduced thioredoxin -> 2 H+ + Adenosine 3',5'-bisphosphate + Sulfite + Oxidized thioredoxin  (cytosol)
   Genes: k141_43_197 or k141_55_36 or k141_9_14
   KEGG R02021; MetaNetX MNXR102376

4. 3',5'-bisphosphate nucleotidase, EC 3.1.3.7, 3.1.3.97
   H2O + Adenosine 3',5'-bisphosphate -> AMP + Phosphate  (cytosol)
   Genes: k141_8_34
   Rhea 10040, 10041; KEGG R00188; MetaNetX MNXR96321

5. Sulfite reductase (NADPH2), EC 1.8.1.2
   5 H+ + 3 NADPH + Sulfite -> 3 H2O + Hydrogen sulfide + 3 NADP+  (cytosol)
   Genes: k141_8_28
   Rhea 13801, 13802; KEGG R00858; MetaNetX MNXR104650

6. Cysteine synthase, EC 2.5.1.47, 2.5.1.65
   O-Acetyl-L-serine + Hydrogen sulfide -> Acetate + L-Cysteine + H+  (cytosol)
   Genes: k141_1_90 or k141_55_125
   Rhea 14829, 14830; KEGG R00897; MetaNetX MNXR97007

7. Cysteine Desulfhydrase, EC 4.4.1.1, 4.4.1.28, 4.4.1.8
   L-Cysteine + H2O -> Hydrogen sulfide + Ammonium + Pyruvate  (cytosol)
   Genes: k141_49_24 or k141_55_125 or k141_57_434
   Rhea 24931, 24932; KEGG R00782; MetaNetX MNXR96994

8. Cysteine synthase, EC 2.5.1.47, 2.5.1.65
   O-Acetyl-L-serine + Hydrogen sulfide -> Acetate + L-Cysteine + H+  (cytosol)
   Genes: k141_1_90
   Rhea 14829, 14830; KEGG R00897; MetaNetX MNXR97007

9. Cysteine transaminase, EC 2.6.1.1, 2.6.1.3
   2-Oxoglutarate + L-Cysteine -> L-Glutamate + Mercaptopyruvate  (cytosol)
   Genes: k141_1_124 or k141_49_24
   Rhea 17441, 17442; KEGG R00895, R00896; MetaNetX MNXR96990

10. Alanyl aminopeptidase (cys-gly), EC 3.4.11.1, 3.4.11.2, 3.4.11.23, 3.4.13.-, 3.4.13.18
   Cys Gly + H2O -> L-Cysteine + Glycine  (cytosol)
   Genes: k141_51_13 or k141_52_78 or k141_57_110 or k141_9_8
   Rhea 28783, 28784; KEGG R00899; MetaNetX MNXR95828

11. ASPA2
   3-Sulfino-L-alanine + 2-Oxoglutarate + H+ -> 3-Sulfinopyruvate + L-Glutamate  (cytosol)

12. Serine O-acetyltransferase, EC 2.3.1.30
   Acetyl-CoA + L-Serine <-> O-Acetyl-L-serine + CoA  (cytosol)
   Genes: k141_43_7
   Rhea 24560, 24561; KEGG R00586; MetaNetX MNXR104275

13. Cysteine synthase  Thiosulfate, EC 2.5.1.47, 2.5.1.49, 4.2.99.8
   O-Acetyl-L-serine + Reduced thioredoxin + Thiosulfate -> Acetate + L-Cysteine + H+ + Sulfite + Oxidized thioredoxin  (cytosol)
   Genes: k141_1_90 or k141_55_125
   KEGG R04859; MetaNetX MNXR95636

14. O-acetyl-L-serine sulfhydrylase, EC 2.5.1.47
   O-Acetyl-L-serine + Thiosulfate -> Acetate + S-Sulfo-L-cysteine  (cytosol)
   Genes: k141_1_90
   Rhea 30891, 30892; KEGG R03132; MetaNetX MNXR95415

15. S-sulfo-L-cysteine sulfite lyase
   2 Reduced glutathione + S-Sulfo-L-cysteine -> L-Cysteine + Oxidized glutathione + H+ + Sulfite  (cytosol)
   MetaNetX MNXR104299

Genes: k141_1_124, k141_49_24, k141_1_90, k141_55_125, k141_51_13, k141_52_78, k141_57_110, k141_9_8, k141_8_34, k141_57_434, k141_43_197, k141_55_36, k141_9_14, k141_43_7, k141_8_28